AGORA2 Blautia nov ERR2221270: Biotin metabolism
Organism: Blautia nov ERR2221270
4 reactions and 7 genes.

1. adenosylmethionine-8-amino-7-oxononanoate transaminase (AMAOTr), EC 2.6.1.62
   8-Amino-7-oxononanoate + S-Adenosyl-L-methionine ⇌ S-Adenosyl-4-methylthio-2-oxobutanoate + 7,8-Diaminononanoate  (cytosol)
   Genes: ERR2221270.contigs.RAST.CDS.3059

2. dethiobiotin synthase (DBTS), EC 6.3.3.3
   ATP + CO2 + 7,8-Diaminononanoate → ADP + Dethiobiotin + 3 H+ + phosphate  (cytosol)
   Genes: ERR2221270.contigs.RAST.CDS.3060

3. Biotin synthase (BTS4), EC 2.8.1.6
   S-Adenosyl-L-methionine + Dethiobiotin + Sulfur → Biotin + 5-Deoxyadenosine + H+ + L-methionine  (cytosol)
   Genes: ERR2221270.contigs.RAST.CDS.3061

4. biotin-carboxyl-carrier-protein:carbon-dioxide ligase (ADP-forming) (BTNCLi)
   Holocarboxylase (biotin covalent bound to Lys residue of apoC) + ATP + Bicarbonate → ADP + Carboxybiotin-carboxyl-carrier protein + H+ + phosphate  (cytosol)
   Genes: (ERR2221270.contigs.RAST.CDS.563 or ERR2221270.contigs.RAST.CDS.343) and ERR2221270.contigs.RAST.CDS.456 and unknown gene and ERR2221270.contigs.RAST.CDS.458

Genes: ERR2221270.contigs.RAST.CDS.3059, ERR2221270.contigs.RAST.CDS.563, ERR2221270.contigs.RAST.CDS.343, ERR2221270.contigs.RAST.CDS.456, ERR2221270.contigs.RAST.CDS.458, ERR2221270.contigs.RAST.CDS.3061, ERR2221270.contigs.RAST.CDS.3060